Pathway: Fatty acid degradation - Xanthomonas oryzae pv. oryzicola CFBP7342
KEGG pathway xoz00071
Organism: Xanthomonas oryzae pv. oryzicola CFBP7342 (Prokaryotes > Bacteria > other Gammaproteobacteria > Xanthomonas)
Genes are placed on KEGG's reference pathway by orthology. The organism may not use every step.
Only part of this genome's gene assignments is listed here.
Class: Metabolism > Lipid metabolism

beta-Oxidation (module M00087, complete in this genome)
(1) Palmitoyl-CoA => trans-Hexadec-2-enoyl-CoA. Palmitoyl-CoA + FAD <=> trans-Hexadec-2-enoyl-CoA + FADH2 (R01279, EC 1.3.99.-). Catalysed by acyl-CoA dehydrogenase: fadE (BE73_06620).
(2) trans-Hexadec-2-enoyl-CoA <=> (S)-3-Hydroxyhexadecanoyl-CoA. (S)-3-Hydroxyhexadecanoyl-CoA <=> trans-Hexadec-2-enoyl-CoA + H2O (R04738, EC 4.2.1.17). Catalysed by 3-hydroxyacyl-CoA dehydrogenase / enoyl-CoA hydratase / 3-hydroxybutyryl-CoA epimerase: BE73_06850.
(3) (S)-3-Hydroxyhexadecanoyl-CoA <=> 3-Oxopalmitoyl-CoA. (S)-3-Hydroxyhexadecanoyl-CoA + NAD+ <=> 3-Oxopalmitoyl-CoA + NADH + H+ (R04737, EC 1.1.1.35). Catalysed by 3-hydroxyacyl-CoA dehydrogenase / enoyl-CoA hydratase / 3-hydroxybutyryl-CoA epimerase: BE73_06850; 3-hydroxyacyl-CoA dehydrogenase: BE73_11620.
(4) 3-Oxopalmitoyl-CoA <=> Tetradecanoyl-CoA + Acetyl-CoA. Tetradecanoyl-CoA + Acetyl-CoA <=> CoA + 3-Oxopalmitoyl-CoA (R03991, EC 2.3.1.16). Catalysed by acetyl-CoA acyltransferase: BE73_11615.
(5) Tetradecanoyl-CoA => trans-Tetradec-2-enoyl-CoA. Tetradecanoyl-CoA + FAD <=> trans-Tetradec-2-enoyl-CoA + FADH2 (R03990, EC 1.3.99.-). Catalysed by acyl-CoA dehydrogenase: fadE.
(6) trans-Tetradec-2-enoyl-CoA <=> (S)-3-Hydroxytetradecanoyl-CoA. (S)-3-Hydroxytetradecanoyl-CoA <=> trans-Tetradec-2-enoyl-CoA + H2O (R04740, EC 4.2.1.17). Catalysed by 3-hydroxyacyl-CoA dehydrogenase / enoyl-CoA hydratase / 3-hydroxybutyryl-CoA epimerase: BE73_06850.
(7) (S)-3-Hydroxytetradecanoyl-CoA <=> 3-Oxotetradecanoyl-CoA. (S)-3-Hydroxytetradecanoyl-CoA + NAD+ <=> 3-Oxotetradecanoyl-CoA + NADH (R04739, EC 1.1.1.35). Catalysed by 3-hydroxyacyl-CoA dehydrogenase / enoyl-CoA hydratase / 3-hydroxybutyryl-CoA epimerase: BE73_06850; 3-hydroxyacyl-CoA dehydrogenase: BE73_11620.
(8) 3-Oxotetradecanoyl-CoA <=> Lauroyl-CoA + Acetyl-CoA. Lauroyl-CoA + Acetyl-CoA <=> CoA + 3-Oxotetradecanoyl-CoA (R03858, EC 2.3.1.16). Catalysed by acetyl-CoA acyltransferase: BE73_11615.
(9) Lauroyl-CoA => 2-trans-Dodecenoyl-CoA. Lauroyl-CoA + FAD <=> 2-trans-Dodecenoyl-CoA + FADH2 (R03857, EC 1.3.99.-). Catalysed by acyl-CoA dehydrogenase: fadE.
(10) 2-trans-Dodecenoyl-CoA <=> (S)-3-Hydroxydodecanoyl-CoA. (S)-3-Hydroxydodecanoyl-CoA <=> 2-trans-Dodecenoyl-CoA + H2O (R04170, EC 4.2.1.17). Catalysed by 3-hydroxyacyl-CoA dehydrogenase / enoyl-CoA hydratase / 3-hydroxybutyryl-CoA epimerase: BE73_06850.
(11) (S)-3-Hydroxydodecanoyl-CoA <=> 3-Oxododecanoyl-CoA. (S)-3-Hydroxydodecanoyl-CoA + NAD+ <=> 3-Oxododecanoyl-CoA + NADH + H+ (R04741, EC 1.1.1.35). Catalysed by 3-hydroxyacyl-CoA dehydrogenase / enoyl-CoA hydratase / 3-hydroxybutyryl-CoA epimerase: BE73_06850; 3-hydroxyacyl-CoA dehydrogenase: BE73_11620.
(12) 3-Oxododecanoyl-CoA <=> Decanoyl-CoA + Acetyl-CoA. Decanoyl-CoA + Acetyl-CoA <=> CoA + 3-Oxododecanoyl-CoA (R04742, EC 2.3.1.16). Catalysed by acetyl-CoA acyltransferase: BE73_11615.
(13) Decanoyl-CoA => trans-Dec-2-enoyl-CoA. Decanoyl-CoA + FAD <=> trans-Dec-2-enoyl-CoA + FADH2 (R04754, EC 1.3.99.-). Catalysed by acyl-CoA dehydrogenase: fadE.
(14) trans-Dec-2-enoyl-CoA <=> (S)-Hydroxydecanoyl-CoA. (S)-Hydroxydecanoyl-CoA <=> trans-Dec-2-enoyl-CoA + H2O (R04744, EC 4.2.1.17). Catalysed by 3-hydroxyacyl-CoA dehydrogenase / enoyl-CoA hydratase / 3-hydroxybutyryl-CoA epimerase: BE73_06850.
(15) (S)-Hydroxydecanoyl-CoA <=> 3-Oxodecanoyl-CoA. (S)-Hydroxydecanoyl-CoA + NAD+ <=> 3-Oxodecanoyl-CoA + NADH + H+ (R04743, EC 1.1.1.35). Catalysed by 3-hydroxyacyl-CoA dehydrogenase: BE73_11620.
(16) 3-Oxodecanoyl-CoA <=> Octanoyl-CoA + Acetyl-CoA. Octanoyl-CoA + Acetyl-CoA <=> CoA + 3-Oxodecanoyl-CoA (R03778, EC 2.3.1.16). Catalysed by acetyl-CoA acyltransferase: BE73_11615.
(17) Octanoyl-CoA => trans-Oct-2-enoyl-CoA. Octanoyl-CoA + FAD <=> trans-Oct-2-enoyl-CoA + FADH2 (R03777, EC 1.3.99.-). Catalysed by acyl-CoA dehydrogenase: fadE.
(18) trans-Oct-2-enoyl-CoA <=> (S)-3-Hydroxyoctanoyl-CoA. (S)-3-Hydroxyoctanoyl-CoA <=> trans-Oct-2-enoyl-CoA + H2O (R04746, EC 4.2.1.17). Catalysed by 3-hydroxyacyl-CoA dehydrogenase / enoyl-CoA hydratase / 3-hydroxybutyryl-CoA epimerase: BE73_06850.
(19) (S)-3-Hydroxyoctanoyl-CoA <=> 3-Oxooctanoyl-CoA. (S)-3-Hydroxyoctanoyl-CoA + NAD+ <=> 3-Oxooctanoyl-CoA + NADH + H+ (R04745, EC 1.1.1.35). Catalysed by 3-hydroxyacyl-CoA dehydrogenase / enoyl-CoA hydratase / 3-hydroxybutyryl-CoA epimerase: BE73_06850; 3-hydroxyacyl-CoA dehydrogenase: BE73_11620.
(20) 3-Oxooctanoyl-CoA <=> Hexanoyl-CoA + Acetyl-CoA. Hexanoyl-CoA + Acetyl-CoA <=> CoA + 3-Oxooctanoyl-CoA (R04747, EC 2.3.1.16). Catalysed by acetyl-CoA acyltransferase: BE73_11615.
(21) Hexanoyl-CoA => trans-Hex-2-enoyl-CoA. Hexanoyl-CoA + FAD <=> trans-Hex-2-enoyl-CoA + FADH2 (R04751, EC 1.3.99.-). Catalysed by acyl-CoA dehydrogenase: fadE.
(22) trans-Hex-2-enoyl-CoA <=> (S)-Hydroxyhexanoyl-CoA. (S)-Hydroxyhexanoyl-CoA <=> trans-Hex-2-enoyl-CoA + H2O (R04749, EC 4.2.1.17). Catalysed by 3-hydroxyacyl-CoA dehydrogenase / enoyl-CoA hydratase / 3-hydroxybutyryl-CoA epimerase: BE73_06850.
(23) (S)-Hydroxyhexanoyl-CoA <=> 3-Oxohexanoyl-CoA. (S)-Hydroxyhexanoyl-CoA + NAD+ <=> 3-Oxohexanoyl-CoA + NADH + H+ (R04748, EC 1.1.1.35). Catalysed by 3-hydroxyacyl-CoA dehydrogenase / enoyl-CoA hydratase / 3-hydroxybutyryl-CoA epimerase: BE73_06850; 3-hydroxyacyl-CoA dehydrogenase: BE73_11620.
(24) 3-Oxohexanoyl-CoA <=> Butanoyl-CoA + Acetyl-CoA. Acetyl-CoA + Butanoyl-CoA <=> CoA + 3-Oxohexanoyl-CoA (R01177, EC 2.3.1.16, 2.3.1.9). Catalysed by acetyl-CoA C-acetyltransferase: BE73_07005, BE73_22880; acetyl-CoA acyltransferase: BE73_11615.
(25) Butanoyl-CoA => Crotonoyl-CoA. Butanoyl-CoA + FAD <=> FADH2 + Crotonoyl-CoA (R01175, EC 1.3.99.-). Catalysed by acyl-CoA dehydrogenase: fadE.
(26) Crotonoyl-CoA <=> (S)-3-Hydroxybutanoyl-CoA. (S)-3-Hydroxybutanoyl-CoA <=> Crotonoyl-CoA + H2O (R03026, EC 4.2.1.17). Catalysed by 3-hydroxyacyl-CoA dehydrogenase / enoyl-CoA hydratase / 3-hydroxybutyryl-CoA epimerase: BE73_06850.
(27) (S)-3-Hydroxybutanoyl-CoA <=> Acetoacetyl-CoA. (S)-3-Hydroxybutanoyl-CoA + NAD+ <=> Acetoacetyl-CoA + NADH + H+ (R01975, EC 1.1.1.35). Catalysed by 3-hydroxyacyl-CoA dehydrogenase / enoyl-CoA hydratase / 3-hydroxybutyryl-CoA epimerase: BE73_06850; 3-hydroxyacyl-CoA dehydrogenase: BE73_11620.
(28) Acetoacetyl-CoA <=> Acetyl-CoA. 2 Acetyl-CoA <=> CoA + Acetoacetyl-CoA (R00238, EC 2.3.1.16, 2.3.1.9). Catalysed by acetyl-CoA C-acetyltransferase: BE73_07005, BE73_22880; acetyl-CoA acyltransferase: BE73_11615.

Further reactions
- Hexadecanoic acid <=> Palmitoyl-CoA. ATP + Hexadecanoic acid + CoA <=> AMP + Palmitoyl-CoA + Diphosphate (R01280, EC 6.2.1.3). Catalysed by long-chain-fatty-acid---CoA ligase: BE73_10785.
- (S)-3-Hydroxybutanoyl-CoA <=> (R)-3-Hydroxybutanoyl-CoA (R03276, EC 5.1.2.3). Catalysed by 3-hydroxyacyl-CoA dehydrogenase / enoyl-CoA hydratase / 3-hydroxybutyryl-CoA epimerase: BE73_06850.
- Glutaryl-CoA => Crotonoyl-CoA. Glutaryl-CoA + FAD <=> FADH2 + Crotonoyl-CoA + CO2 (R02487, EC 1.3.8.6). Catalysed by glutaryl-CoA dehydrogenase: BE73_07725.
- Primary alcohol <=> Aldehyde. Primary alcohol + NAD+ <=> Aldehyde + NADH + H+ (R00623, EC 1.1.1.1). Catalysed by S-(hydroxymethyl)glutathione dehydrogenase / alcohol dehydrogenase: BE73_20415; alcohol dehydrogenase, propanol-preferring: BE73_15275.
- Aldehyde <=> Fatty acid. Aldehyde + NAD+ + H2O <=> Fatty acid + NADH + H+ (R00631, EC 1.2.1.3). Catalysed by aldehyde dehydrogenase (NAD+): BE73_19725.

Modules complete in this genome
- beta-Oxidation, acyl-CoA synthesis (M00086)
- beta-Oxidation (M00087)
